Histidine metabolism in Lentilactobacillus curieae
Subsystem of Lactobacillus curieae CCTCC M 2011381 (Tjmoutinho/Lactobacillus), a genome-scale metabolic model of Lentilactobacillus curieae. It holds 12 reactions and 11 genes.
The model file names no subsystems; reactions are grouped by the subsystem or pathway that their identifiers have in BiGG, VMH, KEGG or MetaCyc, so a group may be only a fragment of its pathway.

1. 5-Amino-2-oxopentanoate:2-oxoglutarate aminotransferase (rxn02320_c), EC 2.6.1.9
   2-Oxoglutarate + L-histidinol-phosphate ⇌ L-Glutamate + imidazole acetol-phosphate  (cytosol)
   Genes: 1138822_._4_._peg_._1883

2. N-Formimino-L-glutamate formiminohydrolase (rxn01639_c), EC 3.5.3.8
   L-Glutamate + Formamide → H2O + N-Formimino-L-glutamate  (cytosol)
   Genes: 1138822_._4_._peg_._473

3. 5-Formiminotetrahydrofolate:L-glutamate N-formiminotransferase (rxn01641_c), EC 2.1.2.5
   L-Glutamate + 5-Formiminotetrahydrofolate ⇌ Tetrahydrofolate + N-Formimino-L-glutamate  (cytosol)
   Genes: 1138822_._4_._peg_._1066

4. L-Histidinol-phosphate phosphohydrolase (rxn02160_c), EC 3.1.3.15
   H2O + L-histidinol-phosphate → Phosphate + L-Histidinol  (cytosol)
   Genes: 1138822_._4_._peg_._1892

5. L-Histidinol:NAD+ oxidoreductase (rxn02159_c), EC 1.1.1.23
   NAD + L-Histidinol ⇌ NADH + H+ + L-Histidinal  (cytosol)
   Genes: 1138822_._4_._peg_._13 or 1138822_._4_._peg_._13

6. L-Histidinal:NAD+ oxidoreductase (rxn00863_c), EC 1.1.1.23
   H2O + NAD + L-Histidinal → NADH + 2 H+ + L-Histidine  (cytosol)
   Genes: 1138822_._4_._peg_._13 or 1138822_._4_._peg_._13

7. beta-Alanyl-N(pai)-methyl-L-histidine hydrolase (rxn02353_c), EC 3.4.13.20, 3.4.13.5
   H2O + Anserine ⇌ beta-Alanine + 1-Methylhistidine  (cytosol)
   Genes: 1138822_._4_._peg_._881

8. Phosphoribosyl-ATP pyrophosphohydrolase (rxn02834_c), EC 3.6.1.31
   H2O + Phosphoribosyl-ATP → PPi + 2 H+ + Phosphoribosyl-AMP  (cytosol)
   Genes: 1138822_._4_._peg_._1884 and 1138822_._4_._peg_._1885

9. 1-(5-phospho-D-ribosyl)-AMP 1,6-hydrolase (rxn02835_c), EC 3.5.4.19
   H2O + Phosphoribosyl-AMP ⇌ phosphoribosylformiminoaicar-phosphate  (cytosol)
   Genes: 1138822_._4_._peg_._1884 and 1138822_._4_._peg_._1885

10. N-(5'-Phospho-D-ribosylformimino)-5-amino-1- (5''-phospho-D-ribosyl)-4-imidazolecarboxamide ketol-isomerase (rxn03175_c), EC 5.3.1.16
   H+ + phosphoribosylformiminoaicar-phosphate ⇌ phosphoribulosylformimino-AICAR-phosphate  (cytosol)
   Genes: 1138822_._4_._peg_._1887

11. Imidazole-glycerol-3-phosphate synthase (rxn03135_c), EC 2.4.2.-, 4.1.3.-, 4.3.2.10
   L-Glutamine + phosphoribulosylformimino-AICAR-phosphate → L-Glutamate + 2 H+ + D-erythro-imidazol-glycerol-phosphate + AICAR  (cytosol)
   Genes: 1138822_._4_._peg_._1886

12. D-erythro-1-(Imidazol-4-yl)glycerol 3-phosphate hydro-lyase (rxn02473_c), EC 4.2.1.19
   D-erythro-imidazol-glycerol-phosphate → H2O + imidazole acetol-phosphate  (cytosol)
   Genes: 1138822_._4_._peg_._1889

Genes: 1138822_._4_._peg_._1883, 1138822_._4_._peg_._1892, 1138822_._4_._peg_._13, 1138822_._4_._peg_._1884, 1138822_._4_._peg_._1885, 1138822_._4_._peg_._881, 1138822_._4_._peg_._1887, 1138822_._4_._peg_._1886, 1138822_._4_._peg_._473, 1138822_._4_._peg_._1889, 1138822_._4_._peg_._1066